AGORA2 Campylobacter jejuni subsp jejuni 110 21: Zeatin biosynthesis
Organism: Campylobacter jejuni subsp jejuni 110 21
4 reactions and 4 genes.

1. 2-Isopentenyl-diphosphate:ATP delta2-isopentenyltransferase
   ATP + Dimethylallyl diphosphate + H+ <=> Isopentenyladenosine-5-triphosphate + Diphosphate  (cytosol)
   Genes: WP_002858587.1 or CJE3_RS06400

2. O-Acetyl-L-serine acetate-lyase (adding N6-substituted adenine)
   O-Acetyl-L-serine + trans-Zeatin <=> Acetate + H+ + Lupinate  (cytosol)
   Genes: WP_002852215.1

3. 2-Isopentenyl-diphosphate:ADP delta2-isopentenyltransferase
   ADP + Dimethylallyl diphosphate + H+ <=> Isopnetenyladenosine-5-diphosphate + Diphosphate  (cytosol)
   Genes: CJE3_RS06400 or WP_002858587.1

4. Thiazole tautomerase (TenI)
   2-[(2R,5Z)-2-Carboxy-4-methylthiazol-5(2H)-ylidene]ethyl phosphate <=> 4-Methyl-5-[2-(phosphonooxy)ethyl]-1,3-thiazole-2-carboxylate  (cytosol)
   Genes: 889214.3.55_3.peg

Genes: WP_002858587.1, CJE3_RS06400, WP_002852215.1, 889214.3.55_3.peg